# beta-Lactam resistance - Nostoc sp. UHCC 0702
KEGG pathway nosu01501
Organism: Nostoc sp. UHCC 0702 (Prokaryotes > Bacteria > Cyanobacteriota > Nostoc)
The steps and any description are KEGG's general ones. This genome's genes are matched to them by orthology.
Only part of this genome's gene assignments is listed here.
Class: Human Diseases > Drug resistance: antimicrobial

The beta-lactam antibiotics are the most widely used group of antibiotics, which exert their effect by interfering with the structural crosslinking of peptidoglycans in bacterial cell walls. Over the past decades, a rapid increase in the number of beta-lactam-resistant clinical isolates is observed. Bacterial resistance to beta-lactam antibiotics can be achieved by any of the following strategies: producing inactivating enzymes called beta-lactamases, altering the beta-lactam targets of penicillin-binding proteins (PBPs), reducing transport of beta-lactams into the periplasmic space via changes in porins, and using the mechanisms for exclusion of beta-lactams by way of efflux pumps. Resistance may result from intrinsic properties of organisms, through gene mutations, and through plasmid- and transposon-specified genes.

[Interactions and regulation (reference wiring, genes placed by orthology)]
- beta-Lactam antibiotics inhibits mrdA.

[Genes]
- nagZ (JYQ62_36020): beta-N-acetylhexosaminidase [K01207; EC 3.2.1.52]
- mrdA (JYQ62_35120): penicillin-binding protein 2 [K05515; EC 3.4.16.4]
- mrdA (JYQ62_35130): penicillin-binding protein 2 [K05515; EC 3.4.16.4]
